benzoyl-CoA degradation I (aerobic) in an organism or community that the file does not name
Subsystem of GCA_051201525.1 (dienerlab/2026_strain_course), a genome-scale metabolic model of an organism or community that the file does not name. It holds 33 reactions and 2 genes.

1. Succinyl-CoA:acetyl-CoA C-acyltransferase (rxn00598_c0), EC 2.3.1.16, 2.3.1.9
   CoA + 3-Oxoadipyl-CoA => Acetyl-CoA + Succinyl-CoA  (cytosol)
   Genes: CP170812_1_1181
   KEGG R00829; MetaNetX MNXR94967

2. (S)-3-Hydroxybutanoyl-CoA:NAD+ oxidoreductase (rxn01451_c0), EC 1.1.1.35
   NAD + (S)-3-Hydroxybutyryl-CoA <=> H+ + NADH + Acetoacetyl-CoA  (cytosol)
   Genes: CP170812_1_1183
   KEGG R01975; MetaNetX MNXR100541

3. 3-Hydroxypropionyl-CoA hydro-lyase (rxn02181_c0), EC 4.2.1.116
   3-Hydroxypropanoyl-CoA <=> H2O + Acrylyl-CoA  (cytosol)
   KEGG R03045; MetaNetX MNXR100691

4. (S)-3-Hydroxydodecanoyl-CoA hydro-lyase (rxn02911_c0), EC 4.2.1.74
   (S)-3-Hydroxydodecanoyl-CoA <=> H2O + (2E)-Dodecenoyl-CoA  (cytosol)
   KEGG R04170; MetaNetX MNXR97890

5. (2S,3S)-3-Hydroxy-2-methylbutanoyl-CoA hydro-liase (rxn02934_c0), EC 4.2.1.150
   2-methyl-3-hydroxy-butyryl-CoA <=> H2O + Tiglyl-CoA  (cytosol)
   KEGG R04204; MetaNetX MNXR97894

6. (S)-3-Hydroxyisobutyryl-CoA hydro-lyase (rxn02949_c0), EC 4.2.1.150
   H2O + Methacrylyl-CoA <=> (S)-3-Hydroxyisobutyryl-CoA  (cytosol)
   MetaNetX MNXR97885

7. (S)-3-Hydroxyhexadecanoyl-CoA:NAD+ oxidoreductase (rxn03239_c0), EC 1.1.1.35
   NAD + (S)-3-Hydroxyhexadecanoyl-CoA <=> H+ + NADH + 3-Oxopalmitoyl-CoA  (cytosol)
   Genes: CP170812_1_1183
   KEGG R04737; MetaNetX MNXR100548

8. (S)-3-Hydroxyhexadecanoyl-CoA hydro-lyase (rxn03240_c0), EC 4.2.1.74
   (S)-3-Hydroxyhexadecanoyl-CoA <=> H2O + (2E)-Hexadecenoyl-CoA  (cytosol)
   KEGG R04738; MetaNetX MNXR97892

9. (S)-3-Hydroxydodecanoyl-CoA:NAD+ oxidoreductase (rxn03242_c0), EC 1.1.1.35
   NAD + (S)-3-Hydroxydodecanoyl-CoA <=> H+ + NADH + 3-Oxododecanoyl-CoA  (cytosol)
   Genes: CP170812_1_1183
   KEGG R04741; MetaNetX MNXR100546

10. (S)-Hydroxydecanoyl-CoA:NAD+ oxidoreductase (rxn03244_c0), EC 1.1.1.35
   NAD + (S)-Hydroxydecanoyl-CoA <=> H+ + NADH + 3-Oxodecanoyl-CoA  (cytosol)
   Genes: CP170812_1_1183
   KEGG R04743; MetaNetX MNXR100545

11. (S)-Hydroxydecanoyl-CoA hydro-lyase (rxn03245_c0), EC 4.2.1.74
   (S)-Hydroxydecanoyl-CoA <=> H2O + (2E)-Decenoyl-CoA  (cytosol)
   KEGG R04744; MetaNetX MNXR97889

12. (S)-Hydroxyoctanoyl-CoA:NAD+ oxidoreductase (rxn03246_c0), EC 1.1.1.35
   NAD + (S)-Hydroxyoctanoyl-CoA <=> H+ + NADH + 3-Oxooctanoyl-CoA  (cytosol)
   Genes: CP170812_1_1183
   KEGG R04745; MetaNetX MNXR100544

13. (S)-Hydroxyoctanoyl-CoA hydro-lyase (rxn03247_c0), EC 4.2.1.74
   (S)-Hydroxyoctanoyl-CoA <=> H2O + (2E)-Octenoyl-CoA  (cytosol)
   KEGG R04746; MetaNetX MNXR97888

14. (S)-Hydroxyhexanoyl-CoA:NAD+ oxidoreductase (rxn03249_c0), EC 1.1.1.35
   NAD + (S)-Hydroxyhexanoyl-CoA <=> H+ + NADH + 3-Oxohexanoyl-CoA  (cytosol)
   Genes: CP170812_1_1183
   KEGG R04748; MetaNetX MNXR100543

15. (S)-Hydroxyhexanoyl-CoA hydro-lyase (rxn03250_c0), EC 4.2.1.74
   (S)-Hydroxyhexanoyl-CoA <=> H2O + (2E)-Hexenoyl-CoA  (cytosol)
   KEGG R04749; MetaNetX MNXR97886

16. 3alpha,7alpha,24-trihydroxy-5beta-cholestanoyl-CoA:NAD+ oxidoreductase (rxn03287_c0), EC 1.1.1.35
   NAD + 3alpha,7alpha,24-Trihydroxy-5beta-cholestanoyl-CoA <=> H+ + NADH + 3alpha,7alpha-Dihydroxy-5beta-24-oxocholestanoyl-CoA  (cytosol)
   Genes: CP170812_1_1183
   KEGG R04810; MetaNetX MNXR109134

17. 3alpha,7alpha,12alpha,24-tetrahydroxy-5beta-cholestanoyl-CoA:NAD+ oxidoreductase (rxn03289_c0), EC 1.1.1.35
   NAD + 3alpha,7alpha,12alpha,24-Tetrahydroxy-5beta-cholestanoyl-CoA <=> H+ + NADH + 3alpha,7alpha,12alpha-Trihydroxy-5beta-24-oxocholestanoyl-CoA  (cytosol)
   Genes: CP170812_1_1183
   KEGG R04812; MetaNetX MNXR109136

18. 3alpha,7alpha,12alpha,24-tetrahydroxy-5beta-cholestanoyl-CoA:NAD+ oxidoreductase (rxn15495_c0), EC 1.1.1.35
   NAD + (24R,25R)-3alpha,7alpha,12alpha,24-Tetrahydroxy-5beta-cholestan-26- oyl-CoA <=> H+ + NADH + 3alpha,7alpha,12alpha-Trihydroxy-5beta-24-oxocholestanoyl-CoA  (cytosol)
   Genes: CP170812_1_1183

19. (3S)-3-Hydroxyacyl-CoA:NAD+ oxidoreductase (rxn03860_c0), EC 1.1.1.35
   NAD + (Hydroxymethylphenyl)succinyl-CoA <=> H+ + NADH + Benzoylsuccinyl-CoA  (cytosol)
   Genes: CP170812_1_1183
   KEGG R05575; MetaNetX MNXR109693

20. (S)-3-hydroxyacyl-CoA:NAD+ oxidoreductase (rxn04750_c0), EC 1.1.1.35
   H+ + NADH + 3-Oxoadipyl-CoA => NAD + (3S)-3-Hydroxyadipyl-CoA  (cytosol)
   Genes: CP170812_1_1183
   KEGG R06941; MetaNetX MNXR100555

21. (3S)-3-Hydroxyacyl-CoA:NAD+ oxidoreductase (rxn06037_c0), EC 1.1.1.35
   NAD + (S)-3-Hydroxyacyl-CoA <=> H+ + NADH + 3-Oxoacyl-CoA  (cytosol)
   Genes: CP170812_1_1183
   KEGG R01778; MetaNetX MNXR100551

22. (3S)-3-Hydroxyacyl-CoA hydro-lyase (rxn06216_c0), EC 4.2.1.74
   (S)-3-Hydroxyacyl-CoA <=> H2O + trans-2-Enoyl-CoA  (cytosol)
   KEGG R02685; MetaNetX MNXR107667

23. (S)-3-Hydroxytetradecanoyl-CoA:NAD+ oxidoreductase (rxn06777_c0), EC 1.1.1.35
   H+ + NADH + 3-Oxotetradecanoyl-CoA => NAD + (S)-3-Hydroxytetradecanoyl-CoA  (cytosol)
   Genes: CP170812_1_1183
   KEGG R04739; MetaNetX MNXR100547

24. (S)-3-Hydroxytetradecanoyl-CoA hydro-lyase (rxn03241_c0), EC 4.2.1.74
   (S)-3-Hydroxytetradecanoyl-CoA <=> H2O + (2E)-Tetradecenoyl-CoA  (cytosol)
   KEGG R04740; MetaNetX MNXR97891

25. rxn07679 (rxn07679_c0), EC 4.2.1.74
   3-Hydroxy-OPC8-CoA <=> H2O + trans-2-Enoyl-OPC8-CoA  (cytosol)
   KEGG R07889; MetaNetX MNXR111472

26. rxn07680 (rxn07680_c0), EC 1.1.1.35
   NAD + 3-Hydroxy-OPC8-CoA <=> H+ + NADH + 3-Oxo-OPC8-CoA  (cytosol)
   Genes: CP170812_1_1183
   KEGG R07890; MetaNetX MNXR111473

27. rxn07683 (rxn07683_c0), EC 4.2.1.74
   3-Hydroxy-OPC6-CoA <=> H2O + trans-2-Enoyl-OPC6-CoA  (cytosol)
   KEGG R07893; MetaNetX MNXR111476

28. rxn07684 (rxn07684_c0), EC 1.1.1.35
   NAD + 3-Hydroxy-OPC6-CoA <=> H+ + NADH + 3-Oxo-OPC6-CoA  (cytosol)
   Genes: CP170812_1_1183
   KEGG R07894; MetaNetX MNXR111477

29. rxn07687 (rxn07687_c0), EC 4.2.1.74
   3-Hydroxy-OPC4-CoA <=> H2O + trans-2-Enoyl-OPC4-CoA  (cytosol)
   KEGG R07897; MetaNetX MNXR111480

30. rxn07688 (rxn07688_c0), EC 1.1.1.35
   NAD + 3-Hydroxy-OPC4-CoA <=> H+ + NADH + 3-Oxo-OPC4-CoA  (cytosol)
   Genes: CP170812_1_1183
   KEGG R07898; MetaNetX MNXR111481

31. 3-hydroxy-5-methylhex-4-enoyl-CoA:NAD+ oxidoreductase (rxn07883_c0), EC 1.1.1.35
   NAD + 3-Hydroxy-5-methylhex-4-enoyl-CoA <=> H+ + NADH + 5-Methyl-3-oxo-4-hexenoyl-CoA  (cytosol)
   Genes: CP170812_1_1183
   KEGG R08094; MetaNetX MNXR111673

32. 3-hydroxyacyl-CoA dehydrogenase (3-oxooctadecanoyl-CoA) (rxn08700_c0), EC 1.1.1.35
   NAD + (S)-3-Hydroxyoctadecanoyl-CoA => H+ + NADH + 3-Oxostearoyl-CoA  (cytosol)
   Genes: CP170812_1_1183

33. 3-Hydroxy-2-methylpropanoate:NAD+ oxidoreductase (rxn15510_c0), EC 1.1.1.35
   NAD + (2R)-3-hydroxy-2-methylpropanoate <=> H+ + NADH + (2S)-2-methyl-3-oxopropanoate  (cytosol)
   Genes: CP170812_1_1183

Genes: CP170812_1_1181, CP170812_1_1183